Pathway: Efferocytosis - Rhizobium sp. S41
KEGG pathway rhv04148
Organism: Rhizobium sp. S41 (Prokaryotes > Bacteria > Alphaproteobacteria > Rhizobium)
The steps and any description are KEGG's general ones. This genome's genes are matched to them by orthology.
Class: Cellular Processes > Transport and catabolism

[Genes]
- BA939_21040: arginase [K01476; EC 3.5.3.1]
- BA939_26120: ornithine decarboxylase [K01581; EC 4.1.1.17]
- BA939_05610: ubiquinol-cytochrome c reductase iron-sulfur subunit [K00411; EC 7.1.1.8]
